Cardiolipin Biosynthesis CL(22:6(4Z,7Z,10Z,13Z,16Z,19Z)/18:4(6Z,9Z,12Z,15Z)/16:1(9Z)/18:0) (SMP0245053)

Organism: Homo sapiens
Category: Metabolite Pathway / Metabolic

Description:
Cardiolipin (CL) is an important component of the inner mitochondrial membrane where it constitutes about 20% of the total lipid composition. It is essential for the optimal function of numerous enzymes that are involved in mitochondrial energy metabolism (Wikipedia). Cardiolipin biosynthesis occurs mainly in the mitochondria, but there also exists an alternative synthesis route for CDP-diacylglycerol that takes place in the endoplasmic reticulum. This second route may supplement this pathway. All membrane-localized enzymes are coloured dark green in the image. First, dihydroxyacetone phosphate (or glycerone phosphate) from glycolysis is used by the cytosolic enzyme glycerol-3-phosphate dehydrogenase [NAD(+)] to synthesize sn-glycerol 3-phosphate. Second, the mitochondrial outer membrane enzyme glycerol-3-phosphate acyltransferase esterifies an acyl-group to the sn-1 position of sn-glycerol 3-phosphate to form 1-acyl-sn-glycerol 3-phosphate (lysophosphatidic acid or LPA). Third, the enzyme 1-acyl-sn-glycerol-3-phosphate acyltransferase converts LPA into phosphatidic acid (PA or 1,2-diacyl-sn-glycerol 3-phosphate) by esterifying an acyl-group to the sn-2 position of the glycerol backbone. PA is then transferred to the inner mitochondrial membrane to continue cardiolipin synthesis. Fourth, magnesium-dependent phosphatidate cytidylyltransferase catalyzes the conversion of PA into CDP-diacylglycerol. Fifth, CDP-diacylglycerol--glycerol-3-phosphate 3-phosphatidyltransferase synthesizes phosphatidylglycerophosphate (PGP). Sixth, phosphatidylglycerophosphatase and protein-tyrosine phosphatase dephosphorylates PGP to form phosphatidylglycerol (PG). Last, cardiolipin synthase catalyzes the synthesis of cardiolipin by transferring a phosphatidyl group from a second CDP-diacylglycerol to PG. It requires a divalent metal cation cofactor.

Reactions among these elements:
1. Dihydroxyacetone phosphate + NADH => Glycerol 3-phosphate + NAD; enzyme: Glycerol-3-phosphate dehydrogenase [NAD(+)], cytoplasmic (GPD1)
2. Docosahexaenoyl-CoA + Glycerol 3-phosphate => Coenzyme A + LysoPA(22:6(4Z,7Z,10Z,13Z,16Z,19Z)/0:0); enzyme: Glycerol-3-phosphate acyltransferase (GPAM)

Proteins:
Glycerol-3-phosphate dehydrogenase [NAD(+)], cytoplasmic (GPD1, P21695); 1-Acyl-sn-glycerol-3-phosphate acyltransferase epsilon (AGPAT5, Q9NUQ2); Phosphatidate cytidylyltransferase 2 (CDS2, O95674); CDP-diacylglycerol--glycerol-3-phosphate 3-phosphatidyltransferase, mitochondrial (PGS1, Q32NB8); Phosphatidylglycerophosphatase and protein-tyrosine phosphatase 1 (PTPMT1, Q8WUK0); Cardiolipin synthase (CRLS1, Q9UJA2); Glycerol-3-phosphate acyltransferase

Genes in the diagram:
GPAM

Metabolites:
CDP-DG(16:1(9Z)/18:0); Coenzyme A; Cytidine monophosphate; Cytidine triphosphate; Dihydroxyacetone phosphate; Docosahexaenoyl-CoA; Glycerol 3-phosphate; Hydrogen Ion; LysoPA(22:6(4Z,7Z,10Z,13Z,16Z,19Z)/0:0); NAD; NADH; PA(22:6(4Z,7Z,10Z,13Z,16Z,19Z)/18:4(6Z,9Z,12Z,15Z)); PG(16:0/16:0); Phosphate; Pyrophosphate; Stearidonoyl-CoA; Water

References:
PMID 16678169, PMID 21173190, PMID 22409430, PMID 18238778, PMID 16460752, PMID 24549054, PMID 7772607, PMID 14702039, PMID 17974005